Phenylalanine metabolism in Firmicutes bacterium CAG:94
Subsystem of 1262989.0 (lanl/friendlyNets), a genome-scale metabolic model of Firmicutes bacterium CAG:94. It holds 4 reactions and 5 genes.
The model file names no subsystems; reactions are grouped by the subsystem or pathway that their identifiers have in BiGG, VMH, KEGG or MetaCyc, so a group may be only a fragment of its pathway.

1. acetaldehyde:NAD+ oxidoreductase (CoA-acetylating), EC 1.2.1.10
   Acetaldehyde + NAD + CoA ⇌ NADH + Acetyl-CoA + H+  (cytosol)
   Genes: CDD30132.1 or CDD30132.1

2. 4-hydroxy-2-oxopentanoate pyruvate-lyase (acetaldehyde-forming), EC 4.1.3.39
   Pyruvate + Acetaldehyde ⇌ 4-Hydroxy-2-oxovalerate  (cytosol)
   Genes: CDD31027.1

3. L-Phenylalanine:2-oxoglutarate aminotransferase, EC 2.6.1.1, 2.6.1.5, 2.6.1.57
   2-Oxoglutarate + L-Phenylalanine ⇌ Phenylpyruvate + L-Glutamate  (cytosol)
   Genes: CDD28645.1 or CDD27298.1 or CDD30312.1

4. rxn00970
   2 H2O + NAD + 4-Coumarate → 4-Hydroxybenzoate + NADH + Acetate + 2 H+  (cytosol)

Genes: CDD30132.1, CDD31027.1, CDD28645.1, CDD27298.1, CDD30312.1